Generic genome-scale metabolic model of Homo sapiens (QuantitativeBiology/ai-hackathon-humangem): Beta-alanine metabolism
Organism: Homo sapiens
16 reactions and 18 genes.

1. 3-hydroxyisobutyryl-CoA hydrolase, EC 3.1.2.4
   3-hydroxypropionyl-CoA + H2O -> CoA + H+ + hydracrylate  (cytosol)
   Genes: HIBCH
   Evidence: PMID 8824301

2. Beta-Aminopropion Aldehyde:NAD+ Oxidoreductase, Mitochondrial, EC 1.2.1.88
   3-amino-propanal + H2O + NAD+ -> beta-alanine + 2 H+ + NADH  (mitochondria)
   Genes: ALDH2 or ALDH1B1

3. beta-alanine:2-oxoglutarate aminotransferase, EC 2.6.1.55, 2.6.1.19
   3-oxopropanoate + glutamate <-> AKG + beta-alanine  (mitochondria)
   Genes: ABAT
   Evidence: PMID 10447691, 23842, 3113494, 3132542, 4154214, 4719123, 7851425

4. propenoyl-CoA hydrolase, peroxisomal, EC 4.2.1.17
   acrylyl-CoA + H2O -> 3-hydroxypropionyl-CoA  (peroxisome)
   Genes: EHHADH
   Evidence: PMID 8188243

5. spermidine:oxygen oxidoreductase (spermidine-forming), EC 1.5.3.17
   H2O + O2 + spermine -> 3-amino-propanal + H2O2 + spermidine  (cytosol)
   Genes: SMOX

6. aldehyde dehydrogenase (NAD(+)) (3-amino-propanal), EC 1.2.1.3
   3-amino-propanal + H2O + NADP+ -> beta-alanine + 2 H+ + NADPH  (cytosol)
   Genes: ALDH3A2 or ALDH2 or ALDH1B1 or ALDH9A1 or ALDH7A1

7. L-histidine:beta-alanine ligase (ADP-forming), EC 6.3.2.11
   ATP + beta-alanine + histidine -> AMP + carnosine + H+ + PPi  (cytosol)
   Genes: CARNS1
   Evidence: PMID 448355, 487087

8. Nalpha-(beta-alanyl)-L-histidine hydrolase, EC 3.4.13.18, 3.4.13.20
   carnosine + H2O -> beta-alanine + histidine  (cytosol)
   Genes: CNDP2 or CNDP1
   Evidence: PMID 2334521, 4026801

9. aldehyde dehydrogenase (NAD(+)) (3-amino-propanal), EC 1.2.1.3
   3-amino-propanal + H2O + NAD+ -> beta-alanine + 2 H+ + NADH  (cytosol)
   Genes: ALDH3A2 or ALDH2 or ALDH1B1 or ALDH9A1 or ALDH7A1

10. spermidine:(acceptor) oxidoreductase
   H2O + O2 + spermidine -> 1,3-diaminopropane + 4-aminobutanal + H2O2  (cytosol)

11. primary-amine oxidase (1,3-diaminopropane), EC 1.4.3.21, 1.4.3.22
   1,3-diaminopropane + H2O + O2 -> 3-amino-propanal + H+ + H2O2 + NH3  (cytosol)
   Genes: AOC1 or AOC3 or AOC2
   Evidence: PMID 15035803, 8920635, 9653080

12. 4-aminobutanal:NAD+ 1-oxidoreductase, EC 1.2.1.19
   4-aminobutanal + H2O + NAD+ -> 4-aminobutyrate + 2 H+ + NADH  (cytosol)
   Genes: ALDH9A1

13. L-aspartate 1-carboxy-lyase (beta-alanine-forming), EC 4.1.1.11, 4.1.1.15
   aspartate + H+ -> beta-alanine + CO2  (cytosol)
   Genes: GAD2
   Evidence: PMID 10411630, 12887686, 1516767, 2878977, 6387051, 6707648

14. 3-ureidopropanoate amidohydrolase, EC 3.5.1.6
   3-ureidopropionate + H+ + H2O -> beta-alanine + CO2 + NH3  (cytosol)
   Genes: UPB1
   Evidence: PMID 10542323, 15638804, 3678231

15. 4-aminobutanal:NAD+ 1-oxidoreductase, EC 1.2.1.3, 1.2.1.19
   4-aminobutanal + H2O + NAD+ -> 4-aminobutyrate + 2 H+ + NADH  (mitochondria)
   Genes: ALDH3A2 or ALDH2 or ALDH1B1 or ALDH9A1 or ALDH7A1
   Evidence: PMID 2925663, 8155713, 8269919, 8786138, 9417993

16. 3-Hydroxypropionyl-CoA hydro-lyase, EC 4.2.1.17
   acrylyl-CoA + H2O <-> 3-hydroxypropionyl-CoA  (mitochondria)
   Genes: ECHS1
   Evidence: PMID 10671535

Genes: HIBCH, ALDH2, ALDH1B1, EHHADH, SMOX, ALDH3A2, ALDH9A1, ALDH7A1, GAD2, ABAT, UPB1, CARNS1, CNDP2, CNDP1, ECHS1, AOC1, AOC3, AOC2